T_maritima_iLJ478 (ankueken/network_reduction_by_balanced_complexes): Pyruvate metabolism
Organism: Thermotoga maritima MSB8
6 reactions and 6 genes.
The model file names no subsystems; reactions are grouped by the subsystem or pathway that their identifiers have in BiGG, VMH, KEGG or MetaCyc, so a group may be only a fragment of its pathway.

1. Acetaldehyde dehydrogenase (acetylating) (ACALD), EC 1.2.1.10
   Coenzyme A + Acetaldehyde + Nicotinamide adenine dinucleotide -> H+ + Acetyl-CoA + Nicotinamide adenine dinucleotide - reduced  (cytosol)
   Genes: TM0111 and TM0920

2. Phosphotransacetylase (PTAr_f), EC 2.3.1.8
   Acetyl-CoA + Phosphate -> Coenzyme A + Acetyl phosphate  (cytosol)
   Genes: TM1130

3. Acetate kinase (ACKr_b), EC 2.7.2.15, 2.7.2.1
   Acetyl phosphate + ADP -> ATP + Acetate  (cytosol)
   Genes: TM0274

4. Acetate kinase (ACKr_f), EC 2.7.2.15, 2.7.2.1
   ATP + Acetate -> Acetyl phosphate + ADP  (cytosol)
   Genes: TM0274

5. Phosphotransacetylase (PTAr_b), EC 2.3.1.8
   Coenzyme A + Acetyl phosphate -> Acetyl-CoA + Phosphate  (cytosol)
   Genes: TM1130

6. Oxaloacetate decarboxylase (OAADC), EC 4.1.1.3, 1.1.1.38, 1.1.1.40
   H+ + Oxaloacetate -> CO2 + Pyruvate  (cytosol)
   Genes: TM0128 and TM0880